Reactions with no subsystem in an organism or community that the file does not name (part 39 of 112)
Subsystem of pcSecKmarx (edkerk/pcSecYeastSpecies), a genome-scale metabolic model of an organism or community that the file does not name. It holds 17112 reactions and 738 genes.

- 354 ATP + 354 H2O + KLMA 80106 subunit -> 354 H+ + 354 ADP + 354 phosphate + 17 L-glycine + 27 L-serine + 7 L-glutamate + 8 L-glutamine + 8 L-aspartate + 22 L-alanine + 11 L-asparagine + 16 L-arginine + 28 L-threonine + L-cysteine + 4 L-tryptophan + 9 L-methionine + 30 L-leucine + 9 L-valine + 21 L-isoleucine + 15 L-lysine + 10 L-proline + 4 L-histidine + 14 L-phenylalanine + 13 L-tyrosine in the cytoplasm. r_KLMA_80106_subunit_degradation, no gene assigned.
- KLMA_80106_M9_misf -> KLMA_80106_M9_misf2 in the endoplasmic reticulum. KLMA 80106 M9 cycle accumulation, no gene assigned.
- 2 GDP-alpha-D-mannose[Golgi] + KLMA 80106 M8[Golgi] -> 2 GDP[Golgi] + KLMA 80106 M8 GNG G1[Golgi] in the Golgi. KLMA 80106 M8 GLNG Golgi N linked glycosylation I sec Och1p complex, no gene assigned.
- 2 GDP-alpha-D-mannose[Golgi] + KLMA 80106 M8 GNG G1[Golgi] -> 2 GDP[Golgi] + KLMA 80106 M8 GNG G2[Golgi] in the Golgi. KLMA 80106 M8 GLNG Golgi N linked glycosylation II sec MPOLI complex, no gene assigned.
- 15.6 GDP-alpha-D-mannose[Golgi] + KLMA 80106 M8 GNG G2[Golgi] -> 15.6 GDP[Golgi] + KLMA 80106 M8 GNG G3[Golgi] in the Golgi. KLMA 80106 M8 GLNG Golgi N linked glycosylation III sec MPoLII complex, no gene assigned.
- 2 GDP-alpha-D-mannose[Golgi] + KLMA 80106 M8 GNG G3[Golgi] -> 2 GDP[Golgi] + KLMA 80106 M8 GNG G4[Golgi] in the Golgi. KLMA 80106 M8 GLNG Golgi N linked glycosylation II sec Mnn1p Mnn2p Mnn5p complex, no gene assigned.
- KLMA 80106 M8 GNG G4[Golgi] -> KLMA 80106 M8 GNG G4 mature[Golgi] in the Golgi. KLMA_80106_M8_GNG_G4 Mature, no gene assigned.
- KLMA_80122_GPI_G6_OG_M1_M9_misf -> KLMA_80122_GPI_G6_OG_M1_M9_misf_G1 in the endoplasmic reticulum. KLMA 80122 GPI G6 OG M1 M9 ERAD2B, no gene assigned.
- KLMA_80122_GPI_G6_OG_M1_M9_misf_G4 -> KLMA_80122_GPI_G6_OG_M1_M9_misf_G5 in the endoplasmic reticulum. KLMA_80122_GPI_G6_OG_M1_M9_Survaliancecplx formation of misfoled protein_Yos9p_Hrd3p_Hrd1p_Usa1p_Der1p, no gene assigned.
- KLMA 80122 misfolding -> KLMA 80122 subunit in the cytoplasm. KLMA_80122_degradation_misfolding_c, no gene assigned.
- 478 ATP + 478 H2O + KLMA 80122 subunit -> 478 H+ + 478 ADP + 478 phosphate + 30 L-glycine + 30 L-serine + 17 L-glutamate + 7 L-glutamine + 14 L-aspartate + 21 L-alanine + 19 L-asparagine + 13 L-arginine + 35 L-threonine + 3 L-cysteine + 7 L-tryptophan + 9 L-methionine + 49 L-leucine + 24 L-valine + 29 L-isoleucine + 8 L-lysine + 10 L-proline + 6 L-histidine + 24 L-phenylalanine + 14 L-tyrosine in the cytoplasm. r_KLMA_80122_subunit_degradation, no gene assigned.
- KLMA_80122_GPI_G6_OG_M1_M9_misf -> KLMA_80122_GPI_G6_OG_M1_M9_misf2 in the endoplasmic reticulum. KLMA 80122 GPI G6 OG M1 M9 cycle accumulation, no gene assigned.
- GDP-alpha-D-mannose[Golgi] + KLMA 80122 GPI G6 OG M1 M8[Golgi] -> GDP[Golgi] + KLMA 80122 GPI G6 OG M1 M8 GNG G1[Golgi] in the Golgi. KLMA 80122 GPI G6 OG M1 M8 GLNG Golgi N linked glycosylation I sec Och1p complex, no gene assigned.
- GDP-alpha-D-mannose[Golgi] + KLMA 80122 GPI G6 OG M1 M8 GNG G1[Golgi] -> GDP[Golgi] + KLMA 80122 GPI G6 OG M1 M8 GNG G2[Golgi] in the Golgi. KLMA 80122 GPI G6 OG M1 M8 GLNG Golgi N linked glycosylation II sec MPOLI complex, no gene assigned.
- 7.8 GDP-alpha-D-mannose[Golgi] + KLMA 80122 GPI G6 OG M1 M8 GNG G2[Golgi] -> 7.8 GDP[Golgi] + KLMA 80122 GPI G6 OG M1 M8 GNG G3[Golgi] in the Golgi. KLMA 80122 GPI G6 OG M1 M8 GLNG Golgi N linked glycosylation III sec MPoLII complex, no gene assigned.
- GDP-alpha-D-mannose[Golgi] + KLMA 80122 GPI G6 OG M1 M8 GNG G3[Golgi] -> GDP[Golgi] + KLMA 80122 GPI G6 OG M1 M8 GNG G4[Golgi] in the Golgi. KLMA 80122 GPI G6 OG M1 M8 GLNG Golgi N linked glycosylation II sec Mnn1p Mnn2p Mnn5p complex, no gene assigned.
- 3 GDP-alpha-D-mannose[Golgi] + KLMA 80122 GPI G6 OG M1 M8 GNG G4[Golgi] -> 3 GDP[Golgi] + KLMA 80122 GPI G6 OG M1 M8 GNG G4 GOG G1[Golgi] in the Golgi. KLMA 80122 GPI G6 OG M1 M8 GNG G4 GLOG Golgi O linked manosylation I sec Kre2p ktr1p ktr3p complex, no gene assigned.
- 2 GDP-alpha-D-mannose[Golgi] + KLMA 80122 GPI G6 OG M1 M8 GNG G4 GOG G1[Golgi] -> 2 GDP[Golgi] + KLMA 80122 GPI G6 OG M1 M8 GNG G4 GOG G2[Golgi] in the Golgi. KLMA 80122 GPI G6 OG M1 M8 GNG G4 GLOG Golgi O linked manosylation II sec Mnn1p complex, no gene assigned.
- KLMA 80122 GPI G6 OG M1 M8 GNG G4 GOG G2[Golgi] -> KLMA 80122 GPI G6 OG M1 M8 GNG G4 GOG G2 mature[Golgi] in the Golgi. KLMA_80122_GPI_G6_OG_M1_M8_GNG_G4_GOG_G2 Mature, no gene assigned.
- KLMA_80123_M9_misf -> KLMA_80123_M9_misf_G1 in the endoplasmic reticulum. KLMA 80123 M9 ERAD2B, no gene assigned.
- KLMA_80123_M9_misf_G3 -> KLMA_80123_M9_misf_G4 in the endoplasmic reticulum. KLMA 80123 M9 GPImisfoldII, no gene assigned.
- KLMA_80123_M9_misf_G4 -> KLMA_80123_M9_misf_G5 in the endoplasmic reticulum. KLMA_80123_M9_Survaliancecplx formation of misfoled protein_Yos9p_Hrd3p_Hrd1p_Usa1p_Der1p, no gene assigned.
- KLMA 80123 misfolding -> KLMA 80123 subunit in the cytoplasm. KLMA_80123_degradation_misfolding_c, no gene assigned.
- 503 ATP + 503 H2O + KLMA 80123 subunit -> 503 H+ + 503 ADP + 503 phosphate + 20 L-glycine + 35 L-serine + 23 L-glutamate + 11 L-glutamine + 22 L-aspartate + 16 L-alanine + 8 L-asparagine + 23 L-arginine + 21 L-threonine + 9 L-cysteine + 9 L-tryptophan + 13 L-methionine + 37 L-leucine + 38 L-valine + 25 L-isoleucine + 19 L-lysine + 4 L-proline + 8 L-histidine + 23 L-phenylalanine + 24 L-tyrosine in the cytoplasm. r_KLMA_80123_subunit_degradation, no gene assigned.
- KLMA_80123_M9_misf -> KLMA_80123_M9_misf2 in the endoplasmic reticulum. KLMA 80123 M9 cycle accumulation, no gene assigned.
- GDP-alpha-D-mannose[Golgi] + KLMA 80123 M8[Golgi] -> GDP[Golgi] + KLMA 80123 M8 GNG G1[Golgi] in the Golgi. KLMA 80123 M8 GLNG Golgi N linked glycosylation I sec Och1p complex, no gene assigned.
- GDP-alpha-D-mannose[Golgi] + KLMA 80123 M8 GNG G1[Golgi] -> GDP[Golgi] + KLMA 80123 M8 GNG G2[Golgi] in the Golgi. KLMA 80123 M8 GLNG Golgi N linked glycosylation II sec MPOLI complex, no gene assigned.
- 7.8 GDP-alpha-D-mannose[Golgi] + KLMA 80123 M8 GNG G2[Golgi] -> 7.8 GDP[Golgi] + KLMA 80123 M8 GNG G3[Golgi] in the Golgi. KLMA 80123 M8 GLNG Golgi N linked glycosylation III sec MPoLII complex, no gene assigned.
- GDP-alpha-D-mannose[Golgi] + KLMA 80123 M8 GNG G3[Golgi] -> GDP[Golgi] + KLMA 80123 M8 GNG G4[Golgi] in the Golgi. KLMA 80123 M8 GLNG Golgi N linked glycosylation II sec Mnn1p Mnn2p Mnn5p complex, no gene assigned.
- KLMA 80123 M8 GNG G4[Golgi] -> KLMA 80123 M8 GNG G4 mature[Golgi] in the Golgi. KLMA_80123_M8_GNG_G4 Mature, no gene assigned.
- KLMA 80130 peptide -> KLMA 80130 folding in the mitochondrion. KLMA_80130 folding into m, no gene assigned.
- KLMA 80130 folding -> KLMA 80130 misfolding in the mitochondrion. KLMA_80130 Misfolding, no gene assigned.
- KLMA 80130 misfolding -> KLMA 80130 subunit in the mitochondrion. KLMA_80130 Misfolding, no gene assigned.
- KLMA 80139 peptide -> KLMA 80139 folding in the mitochondrion. KLMA_80139 folding into m, no gene assigned.
- KLMA 80139 folding -> KLMA 80139 misfolding in the mitochondrion. KLMA_80139 Misfolding, no gene assigned.
- KLMA 80139 misfolding -> KLMA 80139 subunit in the mitochondrion. KLMA_80139 Misfolding, no gene assigned.
- KLMA_80151_M9_misf -> KLMA_80151_M9_misf_G1 in the endoplasmic reticulum. KLMA 80151 M9 ERAD2B, no gene assigned.
- KLMA_80151_M9_misf_G3 -> KLMA_80151_M9_misf_G4 in the endoplasmic reticulum. KLMA 80151 M9 GPImisfoldII, no gene assigned.
- KLMA_80151_M9_misf_G4 -> KLMA_80151_M9_misf_G5 in the endoplasmic reticulum. KLMA_80151_M9_Survaliancecplx formation of misfoled protein_Yos9p_Hrd3p_Hrd1p_Usa1p_Der1p, no gene assigned.
- KLMA 80151 misfolding -> KLMA 80151 subunit in the cytoplasm. KLMA_80151_degradation_misfolding_c, no gene assigned.
- 705 ATP + 705 H2O + KLMA 80151 subunit -> 705 H+ + 705 ADP + 705 phosphate + 26 L-glycine + 48 L-serine + 28 L-glutamate + 9 L-glutamine + 31 L-aspartate + 29 L-alanine + 34 L-asparagine + 27 L-arginine + 26 L-threonine + 7 L-cysteine + 12 L-tryptophan + 9 L-methionine + 49 L-leucine + 28 L-valine + 47 L-isoleucine + 47 L-lysine + 22 L-proline + 8 L-histidine + 33 L-phenylalanine + 24 L-tyrosine in the cytoplasm. r_KLMA_80151_subunit_degradation, no gene assigned.
- KLMA_80151_M9_misf -> KLMA_80151_M9_misf2 in the endoplasmic reticulum. KLMA 80151 M9 cycle accumulation, no gene assigned.
- 3 GDP-alpha-D-mannose[Golgi] + KLMA 80151 M8[Golgi] -> 3 GDP[Golgi] + KLMA 80151 M8 GNG G1[Golgi] in the Golgi. KLMA 80151 M8 GLNG Golgi N linked glycosylation I sec Och1p complex, no gene assigned.
- 3 GDP-alpha-D-mannose[Golgi] + KLMA 80151 M8 GNG G1[Golgi] -> 3 GDP[Golgi] + KLMA 80151 M8 GNG G2[Golgi] in the Golgi. KLMA 80151 M8 GLNG Golgi N linked glycosylation II sec MPOLI complex, no gene assigned.
- 23.4 GDP-alpha-D-mannose[Golgi] + KLMA 80151 M8 GNG G2[Golgi] -> 23.4 GDP[Golgi] + KLMA 80151 M8 GNG G3[Golgi] in the Golgi. KLMA 80151 M8 GLNG Golgi N linked glycosylation III sec MPoLII complex, no gene assigned.
- 3 GDP-alpha-D-mannose[Golgi] + KLMA 80151 M8 GNG G3[Golgi] -> 3 GDP[Golgi] + KLMA 80151 M8 GNG G4[Golgi] in the Golgi. KLMA 80151 M8 GLNG Golgi N linked glycosylation II sec Mnn1p Mnn2p Mnn5p complex, no gene assigned.
- KLMA 80151 M8 GNG G4[Golgi] -> KLMA 80151 M8 GNG G4 mature[Golgi] in the Golgi. KLMA_80151_M8_GNG_G4 Mature, no gene assigned.
- KLMA 80159 peptide -> KLMA 80159 folding in the mitochondrion. KLMA_80159 folding into m, no gene assigned.
- KLMA 80159 folding -> KLMA 80159 misfolding in the mitochondrion. KLMA_80159 Misfolding, no gene assigned.
- KLMA 80159 misfolding -> KLMA 80159 subunit in the mitochondrion. KLMA_80159 Misfolding, no gene assigned.
- KLMA_80174_misf -> KLMA_80174_misf_G1 in the endoplasmic reticulum. KLMA_80174_ERAD2B, no gene assigned.
- KLMA_80174_misf_G1 -> KLMA_80174_misf_G2 in the endoplasmic reticulum. KLMA_80174_ER no real function3, no gene assigned.
- KLMA_80174_misf_G2 -> KLMA_80174_misf_G3 in the endoplasmic reticulum. KLMA_80174_ER no real function4, no gene assigned.
- KLMA_80174_misf_G3 -> KLMA_80174_misf_G4 in the endoplasmic reticulum. KLMA 80174 GPImisfoldII, no gene assigned.
- KLMA_80174_misf_G4 -> KLMA_80174_misf_G5 in the endoplasmic reticulum. KLMA_80174_Survaliancecplx formation of misfoled protein_Yos9p_Hrd3p_Hrd1p_Usa1p_Der1p, no gene assigned.
- KLMA 80174 misf G6 -> KLMA 80174 misfolding in the cytoplasm. KLMA 80174 ERAD sec Dsk2p Rad23p Uba1p complex, no gene assigned.
- KLMA 80174 misfolding -> KLMA 80174 subunit in the cytoplasm. KLMA_80174_degradation_misfolding_c, no gene assigned.
- 712 ATP + 712 H2O + KLMA 80174 subunit -> 712 H+ + 712 ADP + 712 phosphate + 45 L-glycine + 48 L-serine + 20 L-glutamate + 15 L-glutamine + 22 L-aspartate + 44 L-alanine + 17 L-asparagine + 21 L-arginine + 31 L-threonine + 12 L-cysteine + 8 L-tryptophan + 20 L-methionine + 55 L-leucine + 39 L-valine + 44 L-isoleucine + 30 L-lysine + 19 L-proline + L-histidine + 34 L-phenylalanine + 24 L-tyrosine in the cytoplasm. r_KLMA_80174_subunit_degradation, no gene assigned.
- KLMA_80174_misf -> KLMA_80174_misf2 in the endoplasmic reticulum. KLMA_80174_cycle_accumulation, no gene assigned.
- KLMA_80174[Golgi] -> KLMA 80174 mature[Golgi] in the Golgi. KLMA_80174 Mature, no gene assigned.
- KLMA_80179_misf -> KLMA_80179_misf_G1 in the endoplasmic reticulum. KLMA_80179_ERAD2B, no gene assigned.
- KLMA_80179_misf_G1 -> KLMA_80179_misf_G2 in the endoplasmic reticulum. KLMA_80179_ER no real function3, no gene assigned.
- KLMA_80179_misf_G2 -> KLMA_80179_misf_G3 in the endoplasmic reticulum. KLMA_80179_ER no real function4, no gene assigned.
- KLMA_80179_misf_G3 -> KLMA_80179_misf_G4 in the endoplasmic reticulum. KLMA 80179 GPImisfoldII, no gene assigned.
- KLMA_80179_misf_G4 -> KLMA_80179_misf_G5 in the endoplasmic reticulum. KLMA_80179_Survaliancecplx formation of misfoled protein_Yos9p_Hrd3p_Hrd1p_Usa1p_Der1p, no gene assigned.
- KLMA 80179 misf G6 -> KLMA 80179 misfolding in the cytoplasm. KLMA 80179 ERAD sec Dsk2p Rad23p Uba1p complex, no gene assigned.
- KLMA 80179 misfolding -> KLMA 80179 subunit in the cytoplasm. KLMA_80179_degradation_misfolding_c, no gene assigned.
- 666 ATP + 666 H2O + KLMA 80179 subunit -> 666 H+ + 666 ADP + 666 phosphate + 44 L-glycine + 55 L-serine + 21 L-glutamate + 7 L-glutamine + 19 L-aspartate + 25 L-alanine + 18 L-asparagine + 14 L-arginine + 33 L-threonine + 15 L-cysteine + 6 L-tryptophan + 14 L-methionine + 54 L-leucine + 38 L-valine + 42 L-isoleucine + 28 L-lysine + 16 L-proline + 4 L-histidine + 39 L-phenylalanine + 22 L-tyrosine in the cytoplasm. r_KLMA_80179_subunit_degradation, no gene assigned.
- KLMA_80179_misf -> KLMA_80179_misf2 in the endoplasmic reticulum. KLMA_80179_cycle_accumulation, no gene assigned.
- KLMA_80179[Golgi] -> KLMA 80179 mature[Golgi] in the Golgi. KLMA_80179 Mature, no gene assigned.
- KLMA_80185_misf -> KLMA_80185_misf_G1 in the endoplasmic reticulum. KLMA_80185_ERAD2B, no gene assigned.
- KLMA_80185_misf_G1 -> KLMA_80185_misf_G2 in the endoplasmic reticulum. KLMA_80185_ER no real function3, no gene assigned.
- KLMA_80185_misf_G2 -> KLMA_80185_misf_G3 in the endoplasmic reticulum. KLMA_80185_ER no real function4, no gene assigned.
- KLMA_80185_misf_G3 -> KLMA_80185_misf_G4 in the endoplasmic reticulum. KLMA 80185 GPImisfoldII, no gene assigned.
- KLMA_80185_misf_G4 -> KLMA_80185_misf_G5 in the endoplasmic reticulum. KLMA_80185_Survaliancecplx formation of misfoled protein_Yos9p_Hrd3p_Hrd1p_Usa1p_Der1p, no gene assigned.
- KLMA 80185 misf G6 -> KLMA 80185 misfolding in the cytoplasm. KLMA 80185 ERAD sec Dsk2p Rad23p Uba1p complex, no gene assigned.
- KLMA 80185 misfolding -> KLMA 80185 subunit in the cytoplasm. KLMA_80185_degradation_misfolding_c, no gene assigned.
- 378 ATP + 378 H2O + KLMA 80185 subunit -> 378 H+ + 378 ADP + 378 phosphate + 23 L-glycine + 28 L-serine + 15 L-glutamate + 11 L-glutamine + 28 L-aspartate + 28 L-alanine + 17 L-asparagine + 4 L-arginine + 20 L-threonine + 4 L-cysteine + 10 L-tryptophan + 5 L-methionine + 19 L-leucine + 16 L-valine + 11 L-isoleucine + 17 L-lysine + 7 L-proline + 2 L-histidine + 16 L-phenylalanine + 11 L-tyrosine in the cytoplasm. r_KLMA_80185_subunit_degradation, no gene assigned.
- KLMA_80185_misf -> KLMA_80185_misf2 in the endoplasmic reticulum. KLMA_80185_cycle_accumulation, no gene assigned.
- KLMA_80185[Golgi] -> KLMA 80185 mature[Golgi] in the Golgi. KLMA_80185 Mature, no gene assigned.
- KLMA_80197_M9_misf -> KLMA_80197_M9_misf_G1 in the endoplasmic reticulum. KLMA 80197 M9 ERAD2B, no gene assigned.
- KLMA_80197_M9_misf_G3 -> KLMA_80197_M9_misf_G4 in the endoplasmic reticulum. KLMA 80197 M9 GPImisfoldII, no gene assigned.
- KLMA_80197_M9_misf_G4 -> KLMA_80197_M9_misf_G5 in the endoplasmic reticulum. KLMA_80197_M9_Survaliancecplx formation of misfoled protein_Yos9p_Hrd3p_Hrd1p_Usa1p_Der1p, no gene assigned.
- KLMA 80197 misfolding -> KLMA 80197 subunit in the cytoplasm. KLMA_80197_degradation_misfolding_c, no gene assigned.
- 2280 ATP + 2280 H2O + KLMA 80197 subunit -> 2280 H+ + 2280 ADP + 2280 phosphate + 86 L-glycine + 148 L-serine + 88 L-glutamate + 67 L-glutamine + 73 L-aspartate + 81 L-alanine + 78 L-asparagine + 89 L-arginine + 103 L-threonine + 31 L-cysteine + 34 L-tryptophan + 34 L-methionine + 189 L-leucine + 85 L-valine + 156 L-isoleucine + 92 L-lysine + 73 L-proline + 35 L-histidine + 137 L-phenylalanine + 76 L-tyrosine in the cytoplasm. r_KLMA_80197_subunit_degradation, no gene assigned.
- KLMA_80197_M9_misf -> KLMA_80197_M9_misf2 in the endoplasmic reticulum. KLMA 80197 M9 cycle accumulation, no gene assigned.
- 9 GDP-alpha-D-mannose[Golgi] + KLMA 80197 M8[Golgi] -> 9 GDP[Golgi] + KLMA 80197 M8 GNG G1[Golgi] in the Golgi. KLMA 80197 M8 GLNG Golgi N linked glycosylation I sec Och1p complex, no gene assigned.
- 9 GDP-alpha-D-mannose[Golgi] + KLMA 80197 M8 GNG G1[Golgi] -> 9 GDP[Golgi] + KLMA 80197 M8 GNG G2[Golgi] in the Golgi. KLMA 80197 M8 GLNG Golgi N linked glycosylation II sec MPOLI complex, no gene assigned.
- 70.2 GDP-alpha-D-mannose[Golgi] + KLMA 80197 M8 GNG G2[Golgi] -> 70.2 GDP[Golgi] + KLMA 80197 M8 GNG G3[Golgi] in the Golgi. KLMA 80197 M8 GLNG Golgi N linked glycosylation III sec MPoLII complex, no gene assigned.
- 9 GDP-alpha-D-mannose[Golgi] + KLMA 80197 M8 GNG G3[Golgi] -> 9 GDP[Golgi] + KLMA 80197 M8 GNG G4[Golgi] in the Golgi. KLMA 80197 M8 GLNG Golgi N linked glycosylation II sec Mnn1p Mnn2p Mnn5p complex, no gene assigned.
- KLMA 80197 M8 GNG G4[Golgi] -> KLMA 80197 M8 GNG G4 mature[Golgi] in the Golgi. KLMA_80197_M8_GNG_G4 Mature, no gene assigned.
- KLMA_80204_misf -> KLMA_80204_misf_G1 in the endoplasmic reticulum. KLMA_80204_ERAD2B, no gene assigned.
- KLMA_80204_misf_G1 -> KLMA_80204_misf_G2 in the endoplasmic reticulum. KLMA_80204_ER no real function3, no gene assigned.
- KLMA_80204_misf_G2 -> KLMA_80204_misf_G3 in the endoplasmic reticulum. KLMA_80204_ER no real function4, no gene assigned.
- KLMA_80204_misf_G3 -> KLMA_80204_misf_G4 in the endoplasmic reticulum. KLMA 80204 GPImisfoldII, no gene assigned.
- KLMA_80204_misf_G4 -> KLMA_80204_misf_G5 in the endoplasmic reticulum. KLMA 80204 sec Cue1p Ubc6p Ubc7p Hrd1p Hrd3p Der1p complex, no gene assigned.
- KLMA_80204_misf_G4 -> KLMA_80204_misf_G5 in the endoplasmic reticulum. KLMA_80204_ERADM2_sec_Cue1p_Ubc6p_Ubc7p_Doa10p_complex, no gene assigned.
- KLMA 80204 misf G6 -> KLMA 80204 misfolding in the cytoplasm. KLMA 80204 ERAD sec Dsk2p Rad23p Uba1p complex, no gene assigned.
- KLMA 80204 misfolding -> KLMA 80204 subunit in the cytoplasm. KLMA_80204_degradation_misfolding_c, no gene assigned.
- 421 ATP + 421 H2O + KLMA 80204 subunit -> 421 H+ + 421 ADP + 421 phosphate + 23 L-glycine + 31 L-serine + 13 L-glutamate + 10 L-glutamine + 9 L-aspartate + 20 L-alanine + 18 L-asparagine + 7 L-arginine + 18 L-threonine + 5 L-cysteine + 4 L-tryptophan + 6 L-methionine + 33 L-leucine + 30 L-valine + 21 L-isoleucine + 25 L-lysine + 10 L-proline + 3 L-histidine + 28 L-phenylalanine + 11 L-tyrosine in the cytoplasm. r_KLMA_80204_subunit_degradation, no gene assigned.
- KLMA_80204_misf -> KLMA_80204_misf2 in the endoplasmic reticulum. KLMA_80204_cycle_accumulation, no gene assigned.
- KLMA_80204[Golgi] -> KLMA 80204 mature[Golgi] in the Golgi. KLMA_80204 Mature, no gene assigned.
- KLMA_80208_misf -> KLMA_80208_misf_G1 in the endoplasmic reticulum. KLMA_80208_ERAD2B, no gene assigned.
- KLMA_80208_misf_G1 -> KLMA_80208_misf_G2 in the endoplasmic reticulum. KLMA_80208_ER no real function3, no gene assigned.
- KLMA_80208_misf_G2 -> KLMA_80208_misf_G3 in the endoplasmic reticulum. KLMA_80208_ER no real function4, no gene assigned.
- KLMA_80208_misf_G3 -> KLMA_80208_misf_G4 in the endoplasmic reticulum. KLMA 80208 GPImisfoldII, no gene assigned.
- KLMA_80208_misf_G4 -> KLMA_80208_misf_G5 in the endoplasmic reticulum. KLMA_80208_Survaliancecplx formation of misfoled protein_Yos9p_Hrd3p_Hrd1p_Usa1p_Der1p, no gene assigned.
- KLMA 80208 misf G6 -> KLMA 80208 misfolding in the cytoplasm. KLMA 80208 ERAD sec Dsk2p Rad23p Uba1p complex, no gene assigned.
- KLMA 80208 misfolding -> KLMA 80208 subunit in the cytoplasm. KLMA_80208_degradation_misfolding_c, no gene assigned.
- 721 ATP + 721 H2O + KLMA 80208 subunit -> 721 H+ + 721 ADP + 721 phosphate + 48 L-glycine + 25 L-serine + 42 L-glutamate + 15 L-glutamine + 39 L-aspartate + 32 L-alanine + 22 L-asparagine + 19 L-arginine + 36 L-threonine + 3 L-cysteine + 12 L-tryptophan + 15 L-methionine + 49 L-leucine + 19 L-valine + 34 L-isoleucine + 41 L-lysine + 35 L-proline + 13 L-histidine + 29 L-phenylalanine + 28 L-tyrosine in the cytoplasm. r_KLMA_80208_subunit_degradation, no gene assigned.
- KLMA_80208_misf -> KLMA_80208_misf2 in the endoplasmic reticulum. KLMA_80208_cycle_accumulation, no gene assigned.
- KLMA_80208[Golgi] -> KLMA 80208 mature[Golgi] in the Golgi. KLMA_80208 Mature, no gene assigned.
- KLMA 80221 peptide -> KLMA 80221 folding in the mitochondrion. KLMA_80221 folding into m, no gene assigned.
- KLMA 80221 folding -> KLMA 80221 misfolding in the mitochondrion. KLMA_80221 Misfolding, no gene assigned.
- KLMA 80221 misfolding -> KLMA 80221 subunit in the mitochondrion. KLMA_80221 Misfolding, no gene assigned.
- KLMA_80225_OG_M1_misf -> KLMA_80225_OG_M1_misf_G1 in the endoplasmic reticulum. KLMA 80225 OG M1 ERAD2B, no gene assigned.
- KLMA_80225_OG_M1_misf_G1 -> KLMA_80225_OG_M1_misf_G2 in the endoplasmic reticulum. KLMA_80225_OG_M1_ER no real function3, no gene assigned.
- KLMA_80225_OG_M1_misf_G2 -> KLMA_80225_OG_M1_misf_G3 in the endoplasmic reticulum. KLMA_80225_OG_M1_ER no real function4, no gene assigned.
- KLMA_80225_OG_M1_misf_G3 -> KLMA_80225_OG_M1_misf_G4 in the endoplasmic reticulum. KLMA 80225 OG M1 GPImisfoldII, no gene assigned.
- KLMA_80225_OG_M1_misf_G4 -> KLMA_80225_OG_M1_misf_G5 in the endoplasmic reticulum. KLMA_80225_OG_M1_Survaliancecplx formation of misfoled protein_Yos9p_Hrd3p_Hrd1p_Usa1p_Der1p, no gene assigned.
- KLMA 80225 misfolding -> KLMA 80225 subunit in the cytoplasm. KLMA_80225_degradation_misfolding_c, no gene assigned.
- 694 ATP + 694 H2O + KLMA 80225 subunit -> 694 H+ + 694 ADP + 694 phosphate + 46 L-glycine + 25 L-serine + 42 L-glutamate + 15 L-glutamine + 37 L-aspartate + 31 L-alanine + 20 L-asparagine + 19 L-arginine + 35 L-threonine + 3 L-cysteine + 12 L-tryptophan + 14 L-methionine + 47 L-leucine + 17 L-valine + 33 L-isoleucine + 37 L-lysine + 33 L-proline + 13 L-histidine + 28 L-phenylalanine + 28 L-tyrosine in the cytoplasm. r_KLMA_80225_subunit_degradation, no gene assigned.
- KLMA_80225_OG_M1_misf -> KLMA_80225_OG_M1_misf2 in the endoplasmic reticulum. KLMA 80225 OG M1 cycle accumulation, no gene assigned.
- 3 GDP-alpha-D-mannose[Golgi] + KLMA 80225 OG M1[Golgi] -> 3 GDP[Golgi] + KLMA 80225 OG M1 GOG G1[Golgi] in the Golgi. KLMA 80225 OG M1 GLOG Golgi O linked manosylation I sec Kre2p ktr1p ktr3p complex, no gene assigned.
- 2 GDP-alpha-D-mannose[Golgi] + KLMA 80225 OG M1 GOG G1[Golgi] -> 2 GDP[Golgi] + KLMA 80225 OG M1 GOG G2[Golgi] in the Golgi. KLMA 80225 OG M1 GLOG Golgi O linked manosylation II sec Mnn1p complex, no gene assigned.
- KLMA 80225 OG M1 GOG G2[Golgi] -> KLMA 80225 OG M1 GOG G2 mature[Golgi] in the Golgi. KLMA_80225_OG_M1_GOG_G2 Mature, no gene assigned.
- KLMA 80225 OG M1 GOG G2 mature[Golgi] -> KLMA 80225 folding[Golgi] in the Golgi. KLMA 80225 OG M1 GOG G2 mature transportFromGolgiToOthercompartment, no gene assigned.
- KLMA_80229_M9_misf -> KLMA_80229_M9_misf_G1 in the endoplasmic reticulum. KLMA 80229 M9 ERAD2B, no gene assigned.
- KLMA_80229_M9_misf_G3 -> KLMA_80229_M9_misf_G4 in the endoplasmic reticulum. KLMA 80229 M9 GPImisfoldII, no gene assigned.
- KLMA_80229_M9_misf_G4 -> KLMA_80229_M9_misf_G5 in the endoplasmic reticulum. KLMA 80229 M9 sec Cue1p Ubc6p Ubc7p Hrd1p Hrd3p Der1p complex, no gene assigned.
- KLMA_80229_M9_misf_G4 -> KLMA_80229_M9_misf_G5 in the endoplasmic reticulum. KLMA 80229 M9 ERADM2 sec Cue1p Ubc6p Ubc7p Doa10p complex, no gene assigned.
- KLMA 80229 misfolding -> KLMA 80229 subunit in the cytoplasm. KLMA_80229_degradation_misfolding_c, no gene assigned.
- 133 ATP + 133 H2O + KLMA 80229 subunit -> 133 H+ + 133 ADP + 133 phosphate + 5 L-glycine + 8 L-serine + L-glutamate + 5 L-glutamine + 2 L-aspartate + 6 L-alanine + 7 L-asparagine + 3 L-arginine + 2 L-threonine + L-cysteine + L-methionine + 18 L-leucine + 11 L-valine + 8 L-isoleucine + 5 L-lysine + 3 L-proline + 2 L-histidine + 14 L-phenylalanine + 2 L-tyrosine in the cytoplasm. r_KLMA_80229_subunit_degradation, no gene assigned.
- KLMA_80229_M9_misf -> KLMA_80229_M9_misf2 in the endoplasmic reticulum. KLMA 80229 M9 cycle accumulation, no gene assigned.
- GDP-alpha-D-mannose[Golgi] + KLMA 80229 M8[Golgi] -> GDP[Golgi] + KLMA 80229 M8 GNG G1[Golgi] in the Golgi. KLMA 80229 M8 GLNG Golgi N linked glycosylation I sec Och1p complex, no gene assigned.
- GDP-alpha-D-mannose[Golgi] + KLMA 80229 M8 GNG G1[Golgi] -> GDP[Golgi] + KLMA 80229 M8 GNG G2[Golgi] in the Golgi. KLMA 80229 M8 GLNG Golgi N linked glycosylation II sec MPOLI complex, no gene assigned.
- 7.8 GDP-alpha-D-mannose[Golgi] + KLMA 80229 M8 GNG G2[Golgi] -> 7.8 GDP[Golgi] + KLMA 80229 M8 GNG G3[Golgi] in the Golgi. KLMA 80229 M8 GLNG Golgi N linked glycosylation III sec MPoLII complex, no gene assigned.
- GDP-alpha-D-mannose[Golgi] + KLMA 80229 M8 GNG G3[Golgi] -> GDP[Golgi] + KLMA 80229 M8 GNG G4[Golgi] in the Golgi. KLMA 80229 M8 GLNG Golgi N linked glycosylation II sec Mnn1p Mnn2p Mnn5p complex, no gene assigned.
- KLMA 80229 M8 GNG G4[Golgi] -> KLMA 80229 M8 GNG G4 mature[Golgi] in the Golgi. KLMA_80229_M8_GNG_G4 Mature, no gene assigned.
- KLMA_80233_peptide -> KLMA_80233_folding in the vacuolar membrane. KLMA_80233 folding into vm, no gene assigned.
- KLMA_80233_folding -> KLMA_80233_misfolding in the vacuolar membrane. KLMA_80233 Misfolding, no gene assigned.
- KLMA_80233_misfolding -> KLMA_80233_subunit in the vacuolar membrane. KLMA_80233 Misfolding, no gene assigned.
- KLMA_80235_GPI_G6_misf -> KLMA_80235_GPI_G6_misf_G1 in the endoplasmic reticulum. KLMA 80235 GPI G6 ERAD2B, no gene assigned.
- KLMA_80235_GPI_G6_misf_G1 -> KLMA_80235_GPI_G6_misf_G2 in the endoplasmic reticulum. KLMA_80235_GPI_G6_ER no real function3, no gene assigned.
- KLMA_80235_GPI_G6_misf_G2 -> KLMA_80235_GPI_G6_misf_G3 in the endoplasmic reticulum. KLMA_80235_GPI_G6_ER no real function4, no gene assigned.
- KLMA_80235_GPI_G6_misf_G4 -> KLMA_80235_GPI_G6_misf_G5 in the endoplasmic reticulum. KLMA_80235_GPI_G6_Survaliancecplx formation of misfoled protein_Yos9p_Hrd3p_Hrd1p_Usa1p_Der1p, no gene assigned.
- KLMA 80235 GPI G6 misf G6 -> KLMA 80235 misfolding in the cytoplasm. KLMA 80235 GPI G6 ERAD sec Dsk2p Rad23p Uba1p complex, no gene assigned.
- KLMA 80235 misfolding -> KLMA 80235 subunit in the cytoplasm. KLMA_80235_degradation_misfolding_c, no gene assigned.
- 339 ATP + 339 H2O + KLMA 80235 subunit -> 339 H+ + 339 ADP + 339 phosphate + 7 L-glycine + 19 L-serine + 27 L-glutamate + 25 L-glutamine + 14 L-aspartate + 14 L-alanine + 18 L-asparagine + 13 L-arginine + 17 L-threonine + L-cysteine + 5 L-methionine + 23 L-leucine + 15 L-valine + 24 L-isoleucine + 16 L-lysine + 5 L-proline + 9 L-histidine + 5 L-phenylalanine + 5 L-tyrosine in the cytoplasm. r_KLMA_80235_subunit_degradation, no gene assigned.
- KLMA_80235_GPI_G6_misf -> KLMA_80235_GPI_G6_misf2 in the endoplasmic reticulum. KLMA 80235 GPI G6 cycle accumulation, no gene assigned.
- KLMA 80235 GPI G6[Golgi] -> KLMA 80235 GPI G6 mature[Golgi] in the Golgi. KLMA_80235_GPI_G6 Mature, no gene assigned.
- KLMA_80238_misf -> KLMA_80238_misf_G1 in the endoplasmic reticulum. KLMA_80238_ERAD2B, no gene assigned.
- KLMA_80238_misf_G1 -> KLMA_80238_misf_G2 in the endoplasmic reticulum. KLMA_80238_ER no real function3, no gene assigned.
- KLMA_80238_misf_G2 -> KLMA_80238_misf_G3 in the endoplasmic reticulum. KLMA_80238_ER no real function4, no gene assigned.
- KLMA_80238_misf_G3 -> KLMA_80238_misf_G4 in the endoplasmic reticulum. KLMA 80238 GPImisfoldII, no gene assigned.
- KLMA_80238_misf_G4 -> KLMA_80238_misf_G5 in the endoplasmic reticulum. KLMA_80238_Survaliancecplx formation of misfoled protein_Yos9p_Hrd3p_Hrd1p_Usa1p_Der1p, no gene assigned.
- KLMA 80238 misf G6 -> KLMA 80238 misfolding in the cytoplasm. KLMA 80238 ERAD sec Dsk2p Rad23p Uba1p complex, no gene assigned.
- KLMA 80238 misfolding -> KLMA 80238 subunit in the cytoplasm. KLMA_80238_degradation_misfolding_c, no gene assigned.
- 373 ATP + 373 H2O + KLMA 80238 subunit -> 373 H+ + 373 ADP + 373 phosphate + 20 L-glycine + 21 L-serine + 17 L-glutamate + 11 L-glutamine + 25 L-aspartate + 15 L-alanine + 15 L-asparagine + 11 L-arginine + 14 L-threonine + 5 L-cysteine + 7 L-tryptophan + 7 L-methionine + 18 L-leucine + 17 L-valine + 10 L-isoleucine + 21 L-lysine + 24 L-proline + 7 L-histidine + 14 L-phenylalanine + 9 L-tyrosine in the cytoplasm. r_KLMA_80238_subunit_degradation, no gene assigned.
- KLMA_80238_misf -> KLMA_80238_misf2 in the endoplasmic reticulum. KLMA_80238_cycle_accumulation, no gene assigned.
- KLMA_80238[Golgi] -> KLMA 80238 mature[Golgi] in the Golgi. KLMA_80238 Mature, no gene assigned.
- KLMA_80273_misf -> KLMA_80273_misf_G1 in the endoplasmic reticulum. KLMA_80273_ERAD2B, no gene assigned.
- KLMA_80273_misf_G1 -> KLMA_80273_misf_G2 in the endoplasmic reticulum. KLMA_80273_ER no real function3, no gene assigned.
- KLMA_80273_misf_G2 -> KLMA_80273_misf_G3 in the endoplasmic reticulum. KLMA_80273_ER no real function4, no gene assigned.
- KLMA_80273_misf_G3 -> KLMA_80273_misf_G4 in the endoplasmic reticulum. KLMA 80273 GPImisfoldII, no gene assigned.
- KLMA_80273_misf_G4 -> KLMA_80273_misf_G5 in the endoplasmic reticulum. KLMA_80273_Survaliancecplx formation of misfoled protein_Yos9p_Hrd3p_Hrd1p_Usa1p_Der1p, no gene assigned.
- KLMA 80273 misf G6 -> KLMA 80273 misfolding in the cytoplasm. KLMA 80273 ERAD sec Dsk2p Rad23p Uba1p complex, no gene assigned.
- KLMA 80273 misfolding -> KLMA 80273 subunit in the cytoplasm. KLMA_80273_degradation_misfolding_c, no gene assigned.
- 743 ATP + 743 H2O + KLMA 80273 subunit -> 743 H+ + 743 ADP + 743 phosphate + 47 L-glycine + 49 L-serine + 23 L-glutamate + 19 L-glutamine + 23 L-aspartate + 45 L-alanine + 21 L-asparagine + 18 L-arginine + 40 L-threonine + 9 L-cysteine + 7 L-tryptophan + 19 L-methionine + 53 L-leucine + 40 L-valine + 49 L-isoleucine + 27 L-lysine + 20 L-proline + 9 L-histidine + 38 L-phenylalanine + 17 L-tyrosine in the cytoplasm. r_KLMA_80273_subunit_degradation, no gene assigned.
- KLMA_80273_misf -> KLMA_80273_misf2 in the endoplasmic reticulum. KLMA_80273_cycle_accumulation, no gene assigned.
- KLMA_80273[Golgi] -> KLMA 80273 mature[Golgi] in the Golgi. KLMA_80273 Mature, no gene assigned.
- KLMA_80276_M9_misf -> KLMA_80276_M9_misf_G1 in the endoplasmic reticulum. KLMA 80276 M9 ERAD2B, no gene assigned.
- KLMA_80276_M9_misf_G3 -> KLMA_80276_M9_misf_G4 in the endoplasmic reticulum. KLMA 80276 M9 GPImisfoldII, no gene assigned.
- KLMA_80276_M9_misf_G4 -> KLMA_80276_M9_misf_G5 in the endoplasmic reticulum. KLMA_80276_M9_Survaliancecplx formation of misfoled protein_Yos9p_Hrd3p_Hrd1p_Usa1p_Der1p, no gene assigned.
- KLMA 80276 misfolding -> KLMA 80276 subunit in the cytoplasm. KLMA_80276_degradation_misfolding_c, no gene assigned.
- 539 ATP + 539 H2O + KLMA 80276 subunit -> 539 H+ + 539 ADP + 539 phosphate + 29 L-glycine + 28 L-serine + 18 L-glutamate + 11 L-glutamine + 16 L-aspartate + 16 L-alanine + 18 L-asparagine + 14 L-arginine + 22 L-threonine + 10 L-cysteine + 11 L-tryptophan + 10 L-methionine + 67 L-leucine + 19 L-valine + 30 L-isoleucine + 20 L-lysine + 18 L-proline + 8 L-histidine + 23 L-phenylalanine + 28 L-tyrosine in the cytoplasm. r_KLMA_80276_subunit_degradation, no gene assigned.
- KLMA_80276_M9_misf -> KLMA_80276_M9_misf2 in the endoplasmic reticulum. KLMA 80276 M9 cycle accumulation, no gene assigned.
- 3 GDP-alpha-D-mannose[Golgi] + KLMA 80276 M8[Golgi] -> 3 GDP[Golgi] + KLMA 80276 M8 GNG G1[Golgi] in the Golgi. KLMA 80276 M8 GLNG Golgi N linked glycosylation I sec Och1p complex, no gene assigned.
- 3 GDP-alpha-D-mannose[Golgi] + KLMA 80276 M8 GNG G1[Golgi] -> 3 GDP[Golgi] + KLMA 80276 M8 GNG G2[Golgi] in the Golgi. KLMA 80276 M8 GLNG Golgi N linked glycosylation II sec MPOLI complex, no gene assigned.
- 23.4 GDP-alpha-D-mannose[Golgi] + KLMA 80276 M8 GNG G2[Golgi] -> 23.4 GDP[Golgi] + KLMA 80276 M8 GNG G3[Golgi] in the Golgi. KLMA 80276 M8 GLNG Golgi N linked glycosylation III sec MPoLII complex, no gene assigned.
- 3 GDP-alpha-D-mannose[Golgi] + KLMA 80276 M8 GNG G3[Golgi] -> 3 GDP[Golgi] + KLMA 80276 M8 GNG G4[Golgi] in the Golgi. KLMA 80276 M8 GLNG Golgi N linked glycosylation II sec Mnn1p Mnn2p Mnn5p complex, no gene assigned.
- KLMA 80276 M8 GNG G4[Golgi] -> KLMA 80276 M8 GNG G4 mature[Golgi] in the Golgi. KLMA_80276_M8_GNG_G4 Mature, no gene assigned.
- KLMA_80292_M9_misf -> KLMA_80292_M9_misf_G1 in the endoplasmic reticulum. KLMA 80292 M9 ERAD2B, no gene assigned.
- KLMA_80292_M9_misf_G3 -> KLMA_80292_M9_misf_G4 in the endoplasmic reticulum. KLMA 80292 M9 GPImisfoldII, no gene assigned.
- KLMA_80292_M9_misf_G4 -> KLMA_80292_M9_misf_G5 in the endoplasmic reticulum. KLMA 80292 M9 sec Cue1p Ubc6p Ubc7p Hrd1p Hrd3p Der1p complex, no gene assigned.
- KLMA_80292_M9_misf_G4 -> KLMA_80292_M9_misf_G5 in the endoplasmic reticulum. KLMA 80292 M9 ERADM2 sec Cue1p Ubc6p Ubc7p Doa10p complex, no gene assigned.
- KLMA 80292 misfolding -> KLMA 80292 subunit in the cytoplasm. KLMA_80292_degradation_misfolding_c, no gene assigned.
- 642 ATP + 642 H2O + KLMA 80292 subunit -> 642 H+ + 642 ADP + 642 phosphate + 29 L-glycine + 35 L-serine + 25 L-glutamate + 19 L-glutamine + 26 L-aspartate + 29 L-alanine + 12 L-asparagine + 21 L-arginine + 21 L-threonine + 7 L-cysteine + 14 L-tryptophan + 11 L-methionine + 52 L-leucine + 44 L-valine + 33 L-isoleucine + 35 L-lysine + 24 L-proline + 11 L-histidine + 24 L-phenylalanine + 23 L-tyrosine in the cytoplasm. r_KLMA_80292_subunit_degradation, no gene assigned.
- KLMA_80292_M9_misf -> KLMA_80292_M9_misf2 in the endoplasmic reticulum. KLMA 80292 M9 cycle accumulation, no gene assigned.
- GDP-alpha-D-mannose[Golgi] + KLMA 80292 M8[Golgi] -> GDP[Golgi] + KLMA 80292 M8 GNG G1[Golgi] in the Golgi. KLMA 80292 M8 GLNG Golgi N linked glycosylation I sec Och1p complex, no gene assigned.
- GDP-alpha-D-mannose[Golgi] + KLMA 80292 M8 GNG G1[Golgi] -> GDP[Golgi] + KLMA 80292 M8 GNG G2[Golgi] in the Golgi. KLMA 80292 M8 GLNG Golgi N linked glycosylation II sec MPOLI complex, no gene assigned.
- 7.8 GDP-alpha-D-mannose[Golgi] + KLMA 80292 M8 GNG G2[Golgi] -> 7.8 GDP[Golgi] + KLMA 80292 M8 GNG G3[Golgi] in the Golgi. KLMA 80292 M8 GLNG Golgi N linked glycosylation III sec MPoLII complex, no gene assigned.
- GDP-alpha-D-mannose[Golgi] + KLMA 80292 M8 GNG G3[Golgi] -> GDP[Golgi] + KLMA 80292 M8 GNG G4[Golgi] in the Golgi. KLMA 80292 M8 GLNG Golgi N linked glycosylation II sec Mnn1p Mnn2p Mnn5p complex, no gene assigned.
- KLMA 80292 M8 GNG G4[Golgi] -> KLMA 80292 M8 GNG G4 mature[Golgi] in the Golgi. KLMA_80292_M8_GNG_G4 Mature, no gene assigned.
- KLMA_80292_mature -> KLMA_80292_folding in the endoplasmic reticulum. KLMA_80292_M8_GNG_G4_mature_GLER3_final demand, no gene assigned.
- KLMA 80296 peptide -> KLMA 80296 folding in the mitochondrion. KLMA_80296 folding into m, no gene assigned.
- KLMA 80296 folding -> KLMA 80296 misfolding in the mitochondrion. KLMA_80296 Misfolding, no gene assigned.
- KLMA 80296 misfolding -> KLMA 80296 subunit in the mitochondrion. KLMA_80296 Misfolding, no gene assigned.
- KLMA_80322_OG_M1_misf -> KLMA_80322_OG_M1_misf_G1 in the endoplasmic reticulum. KLMA 80322 OG M1 ERAD2B, no gene assigned.
- KLMA_80322_OG_M1_misf_G1 -> KLMA_80322_OG_M1_misf_G2 in the endoplasmic reticulum. KLMA_80322_OG_M1_ER no real function3, no gene assigned.
- KLMA_80322_OG_M1_misf_G2 -> KLMA_80322_OG_M1_misf_G3 in the endoplasmic reticulum. KLMA_80322_OG_M1_ER no real function4, no gene assigned.
- KLMA_80322_OG_M1_misf_G3 -> KLMA_80322_OG_M1_misf_G4 in the endoplasmic reticulum. KLMA 80322 OG M1 GPImisfoldII, no gene assigned.
- KLMA_80322_OG_M1_misf_G4 -> KLMA_80322_OG_M1_misf_G5 in the endoplasmic reticulum. KLMA_80322_OG_M1_Survaliancecplx formation of misfoled protein_Yos9p_Hrd3p_Hrd1p_Usa1p_Der1p, no gene assigned.
- KLMA 80322 misfolding -> KLMA 80322 subunit in the cytoplasm. KLMA_80322_degradation_misfolding_c, no gene assigned.
- 53 ATP + 53 H2O + KLMA 80322 subunit -> 53 H+ + 53 ADP + 53 phosphate + 2 L-glycine + 2 L-serine + 5 L-alanine + 2 L-asparagine + 2 L-arginine + 2 L-tryptophan + 3 L-methionine + 4 L-leucine + 3 L-valine + 3 L-isoleucine + 3 L-lysine + 4 L-proline + L-histidine + 3 L-phenylalanine + 3 L-tyrosine in the cytoplasm. r_KLMA_80322_subunit_degradation, no gene assigned.
- KLMA_80322_OG_M1_misf -> KLMA_80322_OG_M1_misf2 in the endoplasmic reticulum. KLMA 80322 OG M1 cycle accumulation, no gene assigned.
- 3 GDP-alpha-D-mannose[Golgi] + KLMA 80322 OG M1[Golgi] -> 3 GDP[Golgi] + KLMA 80322 OG M1 GOG G1[Golgi] in the Golgi. KLMA 80322 OG M1 GLOG Golgi O linked manosylation I sec Kre2p ktr1p ktr3p complex, no gene assigned.
- 2 GDP-alpha-D-mannose[Golgi] + KLMA 80322 OG M1 GOG G1[Golgi] -> 2 GDP[Golgi] + KLMA 80322 OG M1 GOG G2[Golgi] in the Golgi. KLMA 80322 OG M1 GLOG Golgi O linked manosylation II sec Mnn1p complex, no gene assigned.
- KLMA 80322 OG M1 GOG G2[Golgi] -> KLMA 80322 OG M1 GOG G2 mature[Golgi] in the Golgi. KLMA_80322_OG_M1_GOG_G2 Mature, no gene assigned.
- KLMA 80336 peptide -> KLMA 80336 folding in the mitochondrion. KLMA_80336 folding into m, no gene assigned.
- KLMA 80336 folding -> KLMA 80336 misfolding in the mitochondrion. KLMA_80336 Misfolding, no gene assigned.
- KLMA 80336 misfolding -> KLMA 80336 subunit in the mitochondrion. KLMA_80336 Misfolding, no gene assigned.
- KLMA_80337_GPI_G6_misf -> KLMA_80337_GPI_G6_misf_G1 in the endoplasmic reticulum. KLMA 80337 GPI G6 ERAD2B, no gene assigned.
- KLMA_80337_GPI_G6_misf_G1 -> KLMA_80337_GPI_G6_misf_G2 in the endoplasmic reticulum. KLMA_80337_GPI_G6_ER no real function3, no gene assigned.
- KLMA_80337_GPI_G6_misf_G2 -> KLMA_80337_GPI_G6_misf_G3 in the endoplasmic reticulum. KLMA_80337_GPI_G6_ER no real function4, no gene assigned.
- KLMA_80337_GPI_G6_misf_G4 -> KLMA_80337_GPI_G6_misf_G5 in the endoplasmic reticulum. KLMA 80337 GPI G6 sec Cue1p Ubc6p Ubc7p Hrd1p Hrd3p Der1p complex, no gene assigned.
- KLMA_80337_GPI_G6_misf_G4 -> KLMA_80337_GPI_G6_misf_G5 in the endoplasmic reticulum. KLMA 80337 GPI G6 ERADM2 sec Cue1p Ubc6p Ubc7p Doa10p complex, no gene assigned.
- KLMA 80337 GPI G6 misf G6 -> KLMA 80337 misfolding in the cytoplasm. KLMA 80337 GPI G6 ERAD sec Dsk2p Rad23p Uba1p complex, no gene assigned.
- KLMA 80337 misfolding -> KLMA 80337 subunit in the cytoplasm. KLMA_80337_degradation_misfolding_c, no gene assigned.